One subsystem of The Consensus Genome-Scale Metabolic Model of Yeast (hongzhonglu/digital_cell_course), a genome-scale metabolic model of Saccharomyces cerevisiae S288C: 188 reactions and 85 genes.

1. ATPase, cytosolic, EC 3.6.1.5, 3.6.3.6
   ATP [cytoplasm] + H2O [cytoplasm] -> ADP [cytoplasm] + H+ [extracellular] + phosphate [cytoplasm]
   Genes: (PMP1 [YCR024C-A] and PMP2 [YEL017C-A] and PMA1 [YGL008C]) or (PMP1 [YCR024C-A] and PMP2 [YEL017C-A] and PMA2 [YPL036W]) or YND1 [YER005W]
   Evidence: PMID 10409709

2. (R,R)-butanediol transport
   (R,R)-2,3-butanediol [cytoplasm] <-> (R,R)-2,3-butanediol [extracellular]
   Evidence: PMID 10938079

3. 2-methylbutyl transport
   2-methylbutyl acetate [cytoplasm] -> 2-methylbutyl acetate [extracellular]
   Evidence: PMID 10653746

4. 5-formyltetrahydrofolic acid transport
   5-formyltetrahydrofolic acid [extracellular] <-> 5-formyltetrahydrofolic acid [cytoplasm]
   Evidence: PMID 8573145

5. acetic ester transport
   ethyl acetate [cytoplasm] -> ethyl acetate [extracellular]
   Evidence: PMID 10653746

6. adenine transport
   adenine [extracellular] + H+ [extracellular] -> adenine [cytoplasm] + H+ [cytoplasm]
   Genes: FCY2 [YER056C] or FCY21 [YER060W] or FCY22 [YER060W-A]

7. ammonia transport
   ammonium [extracellular] <-> ammonium [cytoplasm]
   Genes: ATO3 [YDR384C] or MEP1 [YGR121C] or MEP2 [YNL142W] or MEP3 [YPR138C]
   Evidence: PMID 12966084

8. cytosine transport
   cytosine [extracellular] + H+ [extracellular] -> cytosine [cytoplasm] + H+ [cytoplasm]
   Genes: FCY2 [YER056C] or FCY21 [YER060W] or FCY22 [YER060W-A] or TPN1 [YGL186C]

9. D-fructose transport
   D-fructose [extracellular] -> D-fructose [cytoplasm]
   Genes: HXT15 [YDL245C] or HXT7 [YDR342C] or HXT6 [YDR343C] or HXT3 [YDR345C] or HXT13 [YEL069C] or HXT10 [YFL011W] or HXT4 [YHR092C] or HXT1 [YHR094C] or HXT5 [YHR096C] or HXT8 [YJL214W] or HXT9 [YJL219W] or HXT16 [YJR158W] or HXT2 [YMR011W] or HXT17 [YNR072W] or HXT11 [YOL156W]
   Note: equation curated (Issue #332)

10. D-mannose transport
   D-mannose [extracellular] + H+ [extracellular] -> D-mannose [cytoplasm] + H+ [cytoplasm]
   Genes: HXT15 [YDL245C] or HXT7 [YDR342C] or HXT1 [YHR094C] or HXT6 [YDR343C] or HXT3 [YDR345C] or HXT13 [YEL069C] or HXT10 [YFL011W] or HXT5 [YHR096C] or HXT8 [YJL214W] or HXT9 [YJL219W] or HXT16 [YJR158W] or HXT17 [YNR072W] or HXT11 [YOL156W]

11. folic acid transport
   folate [extracellular] <-> folate [cytoplasm]
   Evidence: PMID 15215118

12. glucose transport
   D-glucose [extracellular] -> D-glucose [cytoplasm]
   Genes: HXT15 [YDL245C] or MPH2 [YDL247W] or HXT7 [YDR342C] or HXT6 [YDR343C] or HXT3 [YDR345C] or STL1 [YDR536W] or HXT13 [YEL069C] or HXT10 [YFL011W] or HXT4 [YHR092C] or HXT1 [YHR094C] or HXT5 [YHR096C] or HXT8 [YJL214W] or HXT9 [YJL219W] or HXT16 [YJR158W] or MPH3 [YJR160C] or GAL2 [YLR081W] or HXT2 [YMR011W] or HXT17 [YNR072W] or HXT11 [YOL156W] or CIN10 [YDR387C]
   Evidence: PMID 10618490

13. glycine transport
   H+ [extracellular] + L-glycine [extracellular] <-> H+ [cytoplasm] + L-glycine [cytoplasm]
   Genes: AGP1 [YCL025C] or GAP1 [YKR039W] or TAT2 [YOL020W] or PUT4 [YOR348C] or DIP5 [YPL265W]
   Evidence: PMID 9573211

14. guanine transport
   guanine [extracellular] + H+ [extracellular] <-> guanine [cytoplasm] + H+ [cytoplasm]
   Genes: FCY2 [YER056C] or FCY21 [YER060W] or FCY22 [YER060W-A]

15. inositol transport
   H+ [extracellular] + myo-inositol [extracellular] -> H+ [cytoplasm] + myo-inositol [cytoplasm]
   Genes: ITR1 [YDR497C] or ITR2 [YOL103W]

16. iron (II) transport
   iron(2+) [extracellular] -> iron(2+) [cytoplasm]
   Genes: FET4 [YMR319C] or FET3 [YMR058W]
   Evidence: PMID 9115232

17. isoamyl acetate transport
   isoamyl acetate [cytoplasm] -> isoamyl acetate [extracellular]
   Evidence: PMID 10653746

18. isobutyl acetate transport
   isobutyl acetate [cytoplasm] -> isobutyl acetate [extracellular]
   Evidence: PMID 10653746

19. L-alanine transport
   H+ [extracellular] + L-alanine [extracellular] <-> H+ [cytoplasm] + L-alanine [cytoplasm]
   Genes: AGP1 [YCL025C] or GAP1 [YKR039W] or PUT4 [YOR348C] or DIP5 [YPL265W]
   Evidence: PMID 7495881, 9489675

20. L-asparagine transport
   H+ [extracellular] + L-asparagine [extracellular] <-> H+ [cytoplasm] + L-asparagine [cytoplasm]
   Genes: AGP1 [YCL025C] or GNP1 [YDR508C] or GAP1 [YKR039W] or DIP5 [YPL265W]
   Evidence: PMID 8660458

21. L-aspartate transport
   H+ [extracellular] + L-aspartate [extracellular] <-> H+ [cytoplasm] + L-aspartate [cytoplasm]
   Genes: AGP3 [YFL055W] or GAP1 [YKR039W] or DIP5 [YPL265W]

22. L-carnitine transport
   (R)-carnitine [extracellular] <-> (R)-carnitine [cytoplasm]
   Genes: AGP2 [YBR132C]

23. L-cystine transport
   H+ [extracellular] + L-cysteine [extracellular] <-> H+ [cytoplasm] + L-cysteine [cytoplasm]
   Genes: BAP2 [YBR068C] or TAT1 [YBR069C] or AGP1 [YCL025C] or BAP3 [YDR046C] or GNP1 [YDR508C] or GAP1 [YKR039W] or TAT2 [YOL020W]
   Evidence: PMID 9573211

24. L-glutamate transport
   H+ [extracellular] + L-glutamate [extracellular] <-> H+ [cytoplasm] + L-glutamate [cytoplasm]
   Genes: AGP1 [YCL025C] or AGP3 [YFL055W] or GAP1 [YKR039W] or DIP5 [YPL265W]

25. L-glutamine transport
   H+ [extracellular] + L-glutamine [extracellular] <-> H+ [cytoplasm] + L-glutamine [cytoplasm]
   Genes: AGP1 [YCL025C] or GNP1 [YDR508C] or GAP1 [YKR039W] or DIP5 [YPL265W]

26. L-histidine transport
   H+ [extracellular] + L-histidine [extracellular] <-> H+ [cytoplasm] + L-histidine [cytoplasm]
   Genes: TAT1 [YBR069C] or HIP1 [YGR191W] or GAP1 [YKR039W]

27. L-isoleucine transport
   H+ [extracellular] + L-isoleucine [extracellular] <-> H+ [cytoplasm] + L-isoleucine [cytoplasm]
   Genes: BAP2 [YBR068C] or TAT1 [YBR069C] or AGP1 [YCL025C] or BAP3 [YDR046C] or GAP1 [YKR039W]

28. L-leucine transport
   H+ [extracellular] + L-leucine [extracellular] <-> H+ [cytoplasm] + L-leucine [cytoplasm]
   Genes: BAP2 [YBR068C] or TAT1 [YBR069C] or AGP1 [YCL025C] or BAP3 [YDR046C] or GNP1 [YDR508C] or GAP1 [YKR039W]

29. L-lysine transport
   H+ [extracellular] + L-lysine [extracellular] <-> H+ [cytoplasm] + L-lysine [cytoplasm]
   Genes: GAP1 [YKR039W] or LYP1 [YNL268W]

30. L-methionine transport
   H+ [extracellular] + L-methionine [extracellular] <-> H+ [cytoplasm] + L-methionine [cytoplasm]
   Genes: BAP2 [YBR068C] or AGP1 [YCL025C] or BAP3 [YDR046C] or GNP1 [YDR508C] or MUP1 [YGR055W] or MUP3 [YHL036W] or GAP1 [YKR039W]

31. L-serine transport
   H+ [extracellular] + L-serine [extracellular] <-> H+ [cytoplasm] + L-serine [cytoplasm]
   Genes: AGP1 [YCL025C] or GNP1 [YDR508C] or AGP3 [YFL055W] or GAP1 [YKR039W] or DIP5 [YPL265W] or TMS1 [YDR105C]

32. L-threonine transport
   H+ [extracellular] + L-threonine [extracellular] <-> H+ [cytoplasm] + L-threonine [cytoplasm]
   Genes: AGP1 [YCL025C] or GNP1 [YDR508C] or GAP1 [YKR039W]
   Evidence: PMID 9489675

33. L-tryptophan transport
   H+ [extracellular] + L-tryptophan [extracellular] <-> H+ [cytoplasm] + L-tryptophan [cytoplasm]
   Genes: BAP2 [YBR068C] or TAT1 [YBR069C] or BAP3 [YDR046C] or GAP1 [YKR039W] or TAT2 [YOL020W]
   Evidence: PMID 9573211

34. L-tyrosine transport
   H+ [extracellular] + L-tyrosine [extracellular] <-> H+ [cytoplasm] + L-tyrosine [cytoplasm]
   Genes: BAP2 [YBR068C] or TAT1 [YBR069C] or AGP1 [YCL025C] or BAP3 [YDR046C] or GAP1 [YKR039W] or TAT2 [YOL020W]

35. L-valine transport
   H+ [extracellular] + L-valine [extracellular] <-> H+ [cytoplasm] + L-valine [cytoplasm]
   Genes: BAP2 [YBR068C] or TAT1 [YBR069C] or AGP1 [YCL025C] or BAP3 [YDR046C] or GAP1 [YKR039W]

36. phenethyl acetate transport
   phenethyl acetate [cytoplasm] -> phenethyl acetate [extracellular]
   Evidence: PMID 10653746

37. phosphate transport
   H+ [extracellular] + phosphate [extracellular] <-> H+ [cytoplasm] + phosphate [cytoplasm]
   Genes: PHO89 [YBR296C] or PHO87 [YCR037C] or PHO90 [YJL198W] or PHO84 [YML123C] or PHO91 [YNR013C]

38. potassium transport
   H+ [extracellular] + potassium [extracellular] <-> H+ [cytoplasm] + potassium [cytoplasm]
   Genes: NHX1 [YDR456W] or TRK1 [YJL129C]
   Evidence: PMID 3043197

39. pyridoxine symport
   H+ [extracellular] + pyridoxine [extracellular] <-> H+ [cytoplasm] + pyridoxine [cytoplasm]
   Genes: TPN1 [YGL186C]
   Evidence: PMID 12649274

40. sodium proton antiporter
   H+ [extracellular] + sodium [cytoplasm] <-> H+ [cytoplasm] + sodium [extracellular]
   Genes: NHX1 [YDR456W] or NHA1 [YLR138W]

41. spermidine transport
   H+ [cytoplasm] + spermidine [extracellular] <-> H+ [extracellular] + spermidine [cytoplasm]
   Genes: AGP2 [YBR132C] or DUR3 [YHL016C] or GAP1 [YKR039W] or TPO1 [YLL028W] or TPO4 [YOR273C] or SAM3 [YPL274W]
   Evidence: PMID 17218313, 9920864

42. spermine transport
   H+ [cytoplasm] + spermine [extracellular] <-> H+ [extracellular] + spermine [cytoplasm]
   Genes: TPO2 [YGR138C] or TPO1 [YLL028W] or TPO4 [YOR273C] or TPO3 [YPR156C]
   Evidence: PMID 9920864

43. sulfate uniport
   sulphate [extracellular] -> sulphate [cytoplasm]
   Genes: SUL1 [YBR294W] or SUL2 [YLR092W]

44. taurine transport
   taurine [cytoplasm] <-> taurine [extracellular]
   Evidence: PMID 8293962

45. thiamine transport
   H+ [extracellular] + thiamine [extracellular] -> H+ [cytoplasm] + thiamine [cytoplasm]
   Genes: THI7 [YLR237W] or NRT1 [YOR071C] or THI72 [YOR192C]
   Note: MetaNetX ID curated (PR #220)

46. uracil transport
   H+ [extracellular] + uracil [extracellular] -> H+ [cytoplasm] + uracil [cytoplasm]
   Genes: FUR4 [YBR021W]

47. water diffusion
   H2O [extracellular] <-> H2O [cytoplasm]
   Genes: AQY2 [YLL052C] or AQY1 [YPR192W]
   Evidence: PMID 9765289

48. 2-isopropylmalate transport
   2-isopropylmalate [cytoplasm] <-> 2-isopropylmalate [extracellular]

49. 2-methyl-1-butanol transport
   2-methylbutanol [cytoplasm] <-> 2-methylbutanol [extracellular]

50. 2-methylbutanal transport
   2-methylbutanal [cytoplasm] <-> 2-methylbutanal [extracellular]

51. 2-methylpropanal transport
   isobutyraldehyde [cytoplasm] <-> isobutyraldehyde [extracellular]

52. 2-phenylethanol transport
   2-phenylethanol [extracellular] <-> 2-phenylethanol [cytoplasm]

53. 3-methyl-oxopentanoate trasport
   (S)-3-methyl-2-oxopentanoate [extracellular] <-> (S)-3-methyl-2-oxopentanoate [cytoplasm]

54. 3-methylbutanal transport
   3-methylbutanal [cytoplasm] <-> 3-methylbutanal [extracellular]
   Note: MetaNetX ID curated (PR #220)

55. 4-aminobenzoate transport
   4-aminobenzoate [cytoplasm] <-> 4-aminobenzoate [extracellular]

56. 7,8-diaminononanoate transport
   7,8-diaminononanoate [extracellular] <-> 7,8-diaminononanoate [cytoplasm]

57. acetaldehyde transport
   acetaldehyde [extracellular] <-> acetaldehyde [cytoplasm]

58. citrate transport
   citrate [extracellular] <-> citrate [cytoplasm]

59. CO2 transport
   CO2 [cytoplasm] <-> CO2 [extracellular]

60. D-glucosamine 6-phosphate uniport
   alpha-D-glucosamine 6-phosphate [extracellular] <-> alpha-D-glucosamine 6-phosphate [cytoplasm]

61. deoxyadenosine transport
   2'-deoxyadenosine [extracellular] -> 2'-deoxyadenosine [cytoplasm]

62. deoxycytidine transport
   deoxycytidine [extracellular] -> deoxycytidine [cytoplasm]

63. deoxyguanosine transport
   2'-deoxyguanosine [extracellular] -> 2'-deoxyguanosine [cytoplasm]

64. deoxyinosine transport
   2'-deoxyinosine [extracellular] -> 2'-deoxyinosine [cytoplasm]

65. dTTP uniport
   dTTP [extracellular] <-> dTTP [cytoplasm]

66. ethanol transport
   ethanol [cytoplasm] <-> ethanol [extracellular]

67. myristate (n-C14:0) transport
   myristate [extracellular] <-> myristate [cytoplasm]

68. formate transport
   fumarate [extracellular] <-> fumarate [cytoplasm]

69. glycoaldehyde transport
   glycolaldehyde [extracellular] <-> glycolaldehyde [cytoplasm]

70. guanosine transport
   guanosine [extracellular] -> guanosine [cytoplasm]

71. H+ diffusion
   H+ [extracellular] -> H+ [cytoplasm]

72. hypoxanthine transport
   hypoxanthine [extracellular] <-> hypoxanthine [cytoplasm]

73. indole-3-acetaldehyde transport
   indol-3-ylacetaldehyde [cytoplasm] <-> indol-3-ylacetaldehyde [extracellular]

74. inosine transport
   inosine [extracellular] -> inosine [cytoplasm]

75. isoamyl alcohol transport
   isoamylol [cytoplasm] <-> isoamylol [extracellular]

76. isobutyl alcohol transport
   isobutanol [cytoplasm] <-> isobutanol [extracellular]

77. L-arabinitol transport
   L-arabinitol [extracellular] <-> L-arabinitol [cytoplasm]

78. L-homoserine transport
   L-homoserine [extracellular] <-> L-homoserine [cytoplasm]

79. L-malate transport
   (S)-malate [extracellular] <-> (S)-malate [cytoplasm]

80. alpha-ketoglutarate/malate transporter
   (S)-malate [extracellular] + 2-oxoglutarate [cytoplasm] <-> (S)-malate [cytoplasm] + 2-oxoglutarate [extracellular]

81. 2-oxoglutarate transport
   2-oxoglutarate [extracellular] <-> 2-oxoglutarate [cytoplasm]

82. NMN transport
   NMN [extracellular] -> NMN [cytoplasm]

83. O2 transport
   oxygen [extracellular] <-> oxygen [cytoplasm]

84. oxaloacetate transport
   oxaloacetate [cytoplasm] <-> oxaloacetate [extracellular]

85. PAP uniport
   adenosine 3',5'-bismonophosphate [extracellular] <-> adenosine 3',5'-bismonophosphate [cytoplasm]

86. phenylacetaldehyde transport
   phenylacetaldehyde [cytoplasm] <-> phenylacetaldehyde [extracellular]

87. succinate transport
   succinate [extracellular] <-> succinate [cytoplasm]

88. thymidine transport
   thymidine [extracellular] <-> thymidine [cytoplasm]

89. tryptophol transport
   tryptophol [cytoplasm] <-> tryptophol [extracellular]

90. xanthine transport
   9H-xanthine [extracellular] <-> 9H-xanthine [cytoplasm]

91. xanthosine transport
   xanthosine [extracellular] -> xanthosine [cytoplasm]

92. 14-demethyllanosterol transport
   14-demethyllanosterol [extracellular] <-> 14-demethyllanosterol [cytoplasm]

93. ergosta-5,7,22,24(28)-tetraen-3beta-ol transport
   ergosta-5,7,22,24(28)-tetraen-3beta-ol [extracellular] <-> ergosta-5,7,22,24(28)-tetraen-3beta-ol [cytoplasm]

94. octanoate (n-C8:0) transport
   octanoate [extracellular] <-> octanoate [cytoplasm]

95. decanoate (n-C10:0) transport
   decanoate [extracellular] <-> decanoate [cytoplasm]

96. P-type cation-transporting ATPase (EC 3.6.3.3) (Cadmium resistance protein 2) (Cadmium-translocating P-type ATPase) (Cd(2+)-exporting ATPase)
   ATP [cytoplasm] + H2O [cytoplasm] + cadmium(2+) [cytoplasm] -> ADP [cytoplasm] + H+ [cytoplasm] + phosphate [cytoplasm] + cadmium(2+) [extracellular]
   Genes: PCA1 [YBR295W]
   Note: added after new annotation (PR #142)

97. Sodium transport ATPase 5 (EC 3.6.3.7)
   ATP [cytoplasm] + H2O [cytoplasm] + sodium [cytoplasm] -> ADP [cytoplasm] + H+ [cytoplasm] + phosphate [cytoplasm] + sodium [extracellular]
   Genes: ENA5 [YDR038C] or ENA2 [YDR039C] or ENA1 [YDR040C]
   Note: added after new annotation (PR #142)

98. glycerol 2-phosphate(2-) transport
   glycerol 2-phosphate(2-) [extracellular] <-> glycerol 2-phosphate(2-) [cytoplasm]
   Note: added after the Biolog update (PR #149); bigg:GLYC2Ptex;glycerol 2-phosphate(2-)_P Source | MetaNetX ID curated (PR #220)

99. L-Threonine phosphate transport in via proton symport
   H+ [extracellular] + O-phospho-L-threonine [extracellular] <-> H+ [cytoplasm] + O-phospho-L-threonine [cytoplasm]
   Note: added after the Biolog update (PR #149); seed:rxn11407;O-phospho-L-threonine_P Source

100. Guanosine transport via proton symport
   H+ [extracellular] + guanosine 2'-monophosphate [extracellular] <-> H+ [cytoplasm] + guanosine 2'-monophosphate [cytoplasm]
   Note: added after the Biolog update (PR #149); guanosine 2'-monophosphate_P Source

101. Guanosine transport via proton symport(for 3'-GMP)
   H+ [extracellular] + 3'-GMP [extracellular] <-> H+ [cytoplasm] + 3'-GMP [cytoplasm]
   Note: added after the Biolog update (PR #149); 3'-GMP_P Source

102. 2-Phosphoglycolate transport in/out via proton symport
   H+ [extracellular] + 2-phosphoglycolate [extracellular] <-> H+ [cytoplasm] + 2-phosphoglycolate [cytoplasm]
   Note: added after the Biolog update (PR #149); seed:rxn05473;2-phosphoglycolate_P Source

103. cysteamine S-phosphate transport via proton symport
   cysteamine S-phosphate [extracellular] <-> cysteamine S-phosphate [cytoplasm]
   Note: added after the Biolog update (PR #149); cysteamine S-phosphate_P Source

104. 2-aminobutyrate transport
   H+ [extracellular] + 2-aminobutanoate [extracellular] <-> H+ [cytoplasm] + 2-aminobutanoate [cytoplasm]
   Note: added after the Biolog update (PR #149); 2-aminobutanoate_N Source

105. Uridine 2'-phosphate transport in via proton symport
   H+ [extracellular] + uridine 2'-phosphate [extracellular] <-> H+ [cytoplasm] + uridine 2'-phosphate [cytoplasm]
   Note: added after the Biolog update (PR #149); seed:rxn11403;uridine 2'-phosphate_P Source

106. 3'-UMP transport in via proton symport
   H+ [extracellular] + 3'-UMP [extracellular] <-> H+ [cytoplasm] + 3'-UMP [cytoplasm]
   Note: added after the Biolog update (PR #149); seed:rxn05480;3'-UMP_P Source

107. N-phosphocreatine transport
   H+ [extracellular] + N-phosphocreatine [extracellular] <-> H+ [cytoplasm] + N-phosphocreatine [cytoplasm]
   Note: added after the Biolog update (PR #149); N-phosphocreatine_P Source

108. creatinine transport
   H+ [extracellular] + creatinine [extracellular] <-> H+ [cytoplasm] + creatinine [cytoplasm]
   Note: added after the Biolog update (PR #149); N-phosphocreatine_P Source

109. L-arginine phosphate transport in/out via proton symport
   H+ [extracellular] + N(omega)-phospho-L-arginine [extracellular] <-> H+ [cytoplasm] + N(omega)-phospho-L-arginine [cytoplasm]
   Note: added after the Biolog update (PR #149); seed:rxn05502;N(omega)-phospho-L-arginine_P Source

110. Tripolyphosphate transport in via proton symport
   H+ [extracellular] + triphosphate [extracellular] <-> H+ [cytoplasm] + triphosphate [cytoplasm]
   Note: added after the Biolog update (PR #149); seed:rxn05717;triphosphate_P Source

111. Cytidine- 2'- Monophosphate transport in via proton symport
   H+ [extracellular] + cytidine 2'-phosphate [extracellular] <-> H+ [cytoplasm] + cytidine 2'-phosphate [cytoplasm]
   Note: added after the Biolog update (PR #149); seed:rxn05724;cytidine 2'-phosphate_P Source

112. 2',3'-Cyclic UMP transport in via proton symport
   H+ [extracellular] + 2',3'-cyclic UMP [extracellular] <-> H+ [cytoplasm] + 2',3'-cyclic UMP [cytoplasm]
   Note: added after the Biolog update (PR #149); seed:rxn11402;2',3'-cyclic UMP_P Source

113. 3-Sulfino-L-alanine transport via proton antiport
   H+ [extracellular] + 3-sulfino-L-alanine [extracellular] <-> H+ [cytoplasm] + 3-sulfino-L-alanine [cytoplasm]
   Note: added after the Biolog update (PR #149); seed:rxn12567;3-sulfino-L-alanine_S Source

114. 3AMP transport via diffusion (extracellular to periplasm)
   3'-AMP [extracellular] <-> 3'-AMP [cytoplasm]
   Note: added after the Biolog update (PR #149); seed:rxn07973;3'-AMP_P Source

115. Palatinose transport in via proton symport
   H+ [extracellular] + 6-O-alpha-D-glucopyranosyl-D-fructofuranose [extracellular] <-> H+ [cytoplasm] + 6-O-alpha-D-glucopyranosyl-D-fructofuranose [cytoplasm]
   Note: added after the Biolog update (PR #149); seed:rxn05629;6-O-alpha-D-glucopyranosyl-D-fructofuranose_C Source

116. Acetylcysteine transport via proton symport
   H+ [extracellular] + N-acetyl-L-cysteine [extracellular] <-> H+ [cytoplasm] + N-acetyl-L-cysteine [cytoplasm]
   Note: added after the Biolog update (PR #149); seed:rxn12528;N-acetyl-L-cysteine_S Source

117. etrathionate transport via diffusion
   tetrathionate [extracellular] <-> tetrathionate [cytoplasm]
   Note: added after the Biolog update (PR #149); bigg:TETtex;tetrathionate_S Source

118. 5-Dehydro-D-gluconate transport via proton symport
   H+ [extracellular] + 5-dehydro-D-gluconate [extracellular] <-> H+ [cytoplasm] + 5-dehydro-D-gluconate [cytoplasm]
   Note: added after the Biolog update (PR #149); rhea:28819;5-dehydro-D-gluconate_C Source

119. 2',3'-Cyclic CMP transport in via proton symport
   H+ [extracellular] + 2',3'-cyclic CMP [extracellular] <-> H+ [cytoplasm] + 2',3'-cyclic CMP [cytoplasm]
   Note: added after the Biolog update (PR #149); seed:rxn11401;2',3'-cyclic CMP_P Source

120. Methanol diffusion
   methanol [cytoplasm] -> methanol [extracellular]
   Note: added after the Biolog update (PR #149); rhea:34871;methyl alpha-D-glucopyranoside_C Source

121. alpha-Methyl-D-glucoside transport via proton symport
   H+ [extracellular] + methyl alpha-D-glucopyranoside [extracellular] <-> H+ [cytoplasm] + methyl alpha-D-glucopyranoside [cytoplasm]
   Note: added after the Biolog update (PR #149); seed:rxn12524;methyl alpha-D-glucopyranoside_C Source | MetaNetX ID curated (PR #220)

122. D-tagatose uptake via diffusion
   D-tagatose [extracellular] <-> D-tagatose [cytoplasm]
   Genes: HXT15 [YDL245C] or HXT7 [YDR342C] or HXT6 [YDR343C] or HXT3 [YDR345C] or HXT13 [YEL069C] or HXT10 [YFL011W] or HXT4 [YHR092C] or HXT1 [YHR094C] or HXT5 [YHR096C] or HXT8 [YJL214W] or HXT9 [YJL219W] or HXT16 [YJR158W] or HXT2 [YMR011W] or HXT17 [YNR072W] or HXT11 [YOL156W]
   Note: added after the Biolog update (PR #149); D-tagatose_C Source

123. glycerol 1-phosphate transport
   glycerol 1-phosphate [extracellular] <-> glycerol 1-phosphate [cytoplasm]
   Note: added after the Biolog update (PR #149); glycerol 1-phosphate_P Source

124. D-O-Phosphoserine transport in/out via proton symport
   H+ [extracellular] + O-phosphonatooxy-D-serine(2-) [extracellular] <-> H+ [cytoplasm] + O-phosphonatooxy-D-serine(2-) [cytoplasm]
   Note: added after the Biolog update (PR #149); seed:rxn05639;O-phosphonatooxy-D-serine(2-)_P Source

125. L-Cysteate transport via proton symport
   H+ [extracellular] + L-cysteate [extracellular] <-> H+ [cytoplasm] + L-cysteate [cytoplasm]
   Note: added after the Biolog update (PR #149); seed:rxn12602;L-cysteate_S Source

126. 2-Hydroxyethanesulfonate transport via proton symport
   H+ [extracellular] + 2-hydroxyethane-1-sulfonate [extracellular] <-> H+ [cytoplasm] + 2-hydroxyethane-1-sulfonate [cytoplasm]
   Note: added after the Biolog update (PR #149); seed:rxn12535;2-hydroxyethane-1-sulfonate_S Source

127. 3-Oxalomalate transport via proton symport
   H+ [extracellular] + 3-oxalomalate(3-) [extracellular] <-> H+ [cytoplasm] + 3-oxalomalate(3-) [cytoplasm]
   Note: added after the Biolog update (PR #149); seed:rxn12545;3-oxalomalate(3-)_C Source

128. N-Acetylmethionine transport via proton symport
   H+ [extracellular] + N(alpha)-acetyl-L-methionine [extracellular] <-> H+ [cytoplasm] + N(alpha)-acetyl-L-methionine [cytoplasm]
   Note: added after the Biolog update (PR #149); seed:rxn12570;N(alpha)-acetyl-L-methionine_S Source

129. Phosphotyrosine transport via proton symport
   H+ [extracellular] + O(4)-phospho-L-tyrosine [extracellular] <-> H+ [cytoplasm] + O(4)-phospho-L-tyrosine [cytoplasm]
   Note: added after the Biolog update (PR #149); seed:rxn12580;O(4)-phospho-L-tyrosine_P Source

130. thymidine 3-monophosphate transport
   thymidine 3'-monophosphate [extracellular] <-> thymidine 3'-monophosphate [cytoplasm]
   Note: added after the Biolog update (PR #149); thymidine 3'-monophosphate_P Source

131. thymidine 5-monophosphate transport
   thymidine 5'-monophosphate [extracellular] <-> thymidine 5'-monophosphate [cytoplasm]
   Note: added after the Biolog update (PR #149); thymidine 5'-monophosphate_P Source

132. 23cGMP transport via diffusion (extracellular to periplasm)
   2',3'-cyclic GMP [extracellular] <-> 2',3'-cyclic GMP [cytoplasm]
   Note: added after the Biolog update (PR #149); seed:rxn07927;2',3'-cyclic GMP_P Source

133. D-Glycerate 2-phosphate transport in/out via proton symport
   H+ [extracellular] + 2-phospho-D-glyceric acid [extracellular] <-> 2-phospho-D-glyceric acid [cytoplasm] + H+ [cytoplasm]
   Note: added after the Biolog update (PR #149); seed:rxn05474;2-phospho-D-glyceric acid_P Source

134. 3-Phospho-D-glycerate transport in/out via proton symport
   H+ [extracellular] + 3-phosphonato-D-glycerate(3-) [extracellular] <-> 3-phosphonato-D-glycerate(3-) [cytoplasm] + H+ [cytoplasm]
   Note: added after the Biolog update (PR #149); seed:rxn05479;3-phosphonato-D-glycerate(3-)_P Source

135. D-glucose 1-phosphate transport via diffusion
   D-glucose 1-phosphate [extracellular] <-> D-glucose 1-phosphate [cytoplasm]
   Note: added after the Biolog update (PR #149); seed:rxn08545;D-glucose 1-phosphate_P Source

136. carbamoyl phosphate nuclear transport via diffusion
   carbamoyl phosphate [extracellular] <-> carbamoyl phosphate [cytoplasm]
   Note: added after the Biolog update (PR #149); seed:rxn09823;carbamoyl phosphate_P Source

137. O-Phospho-L-serine transport in via proton symport
   H+ [extracellular] + 3-phospho-serine [extracellular] <-> 3-phospho-serine [cytoplasm] + H+ [cytoplasm]
   Note: added after the Biolog update (PR #149); seed:rxn05640;3-phospho-serine_P Source

138. GMP transport via proton symport
   H+ [extracellular] + GMP [extracellular] <-> GMP [cytoplasm] + H+ [cytoplasm]
   Note: added after the Biolog update (PR #149); seed:rxn05471;GMP_P Source

139. myo-inositol phosphate transport via diffusion (extracellular to periplasm)
   myo-inositol hexakisphosphate [extracellular] <-> myo-inositol hexakisphosphate [cytoplasm]
   Note: added after the Biolog update (PR #149); seed:rxn08925;myo-inositol hexakisphosphate_P Source

140. D-glucose 6-phosphate transport
   D-glucose 6-phosphate [extracellular] <-> D-glucose 6-phosphate [cytoplasm]
   Note: added after the Biolog update (PR #149); bigg:G6Ptex;D-glucose 6-phosphate_P Source | MetaNetX ID curated (PR #220)

141. UMP transport
   UMP [extracellular] <-> UMP [cytoplasm]
   Note: added after the Biolog update (PR #149); rhea:27926;UMP_P Source

142. Phosphoenolpyruvate transport in via proton symport
   H+ [extracellular] + phosphoenolpyruvate [extracellular] <-> H+ [cytoplasm] + phosphoenolpyruvate [cytoplasm]
   Note: added after the Biolog update (PR #149); seed:rxn05630;phosphoenolpyruvate_P Source

143. Mannose 6-phosphate transport via diffusion (extracellular to periplasm)
   D-mannose 6-phosphate [extracellular] <-> D-mannose 6-phosphate [cytoplasm]
   Note: added after the Biolog update (PR #149); seed:rxn08880;D-mannose 6-phosphate_P Source

144. O-Phosphoryl-Ethanolamine transport in via proton symport
   H+ [extracellular] + O-phosphoethanolamine [extracellular] <-> H+ [cytoplasm] + O-phosphoethanolamine [cytoplasm]
   Genes: DNF2 [YDR093W]
   Note: added after the Biolog update (PR #149); seed:rxn05716;O-phosphoethanolamine_P Source

145. 6-Phospho-D-gluconate transport in/out via proton symport
   H+ [extracellular] + 6-phospho-D-gluconate [extracellular] <-> 6-phospho-D-gluconate [cytoplasm] + H+ [cytoplasm]
   Note: added after the Biolog update (PR #149); seed:rxn05482;6-phospho-D-gluconate_P Source

146. MAN1P transport in/out via proton symport
   H+ [extracellular] + D-mannose 1-phosphate [extracellular] <-> D-mannose 1-phosphate [cytoplasm] + H+ [cytoplasm]
   Note: added after the Biolog update (PR #149); seed:rxn05609;D-mannose 1-phosphate_P Source

147. Pyrophosphate transport in via proton symport
   2 H+ [extracellular] + diphosphate [extracellular] <-> diphosphate [cytoplasm] + 2 H+ [cytoplasm]
   Note: added after the Biolog update (PR #149); seed:rxn11395;diphosphate_P Source

148. Choline phosphate intracellular transport
   choline phosphate [extracellular] <-> choline phosphate [cytoplasm]
   Note: added after the Biolog update (PR #149); choline phosphate_P Source

149. thiosulfate transport
   thiosulfate [extracellular] <-> thiosulfate [cytoplasm]
   Note: added after the Biolog update (PR #149); rhea:32807;thiosulfate_S Source

150. AMP transport in/out via proton symport
   H+ [extracellular] + AMP [extracellular] <-> AMP [cytoplasm] + H+ [cytoplasm]
   Note: added after the Biolog update (PR #149); seed:rxn05497;AMP_P Source

151. 23cAMP transport via diffusion (extracellular to periplasm)
   2',3'-cyclic AMP [extracellular] <-> 2',3'-cyclic AMP [cytoplasm]
   Note: added after the Biolog update (PR #149); seed:rxn07925;2',3'-cyclic AMP_P Source

152. Adenosine- 2'-Monophosphate transport in via proton symport
   H+ [extracellular] + adenosine 2'-phosphate [extracellular] <-> adenosine 2'-phosphate [cytoplasm] + H+ [cytoplasm]
   Note: added after the Biolog update (PR #149); seed:rxn05721;CMP_P Source

153. CMP transport in/out via proton symport
   H+ [extracellular] + CMP [extracellular] <-> CMP [cytoplasm] + H+ [cytoplasm]
   Note: added after the Biolog update (PR #149); seed:rxn05525;CMP_P Source

154. D-glucosamine transport via diffusion (extracellular to periplasm)
   D-Glucosamine [extracellular] <-> D-Glucosamine [cytoplasm]
   Note: added after the Biolog update (PR #149); seed:rxn08593;D-Glucosamine_C Source

155. Dihydroxyacetone transport via facilitated diffusion
   glycerone [extracellular] <-> glycerone [cytoplasm]
   Note: added after the Biolog update (PR #149); seed:rxn05532;glycerone_C Source

156. N-acetyl-L-glutamate transport
   N-acetyl-L-glutamate [extracellular] <-> N-acetyl-L-glutamate [cytoplasm]
   Note: added after the Biolog update (PR #149); N-acetyl-L-glutamate_N Source

157. Lipoamide transport via proton symport
   H+ [extracellular] + lipoamide [extracellular] <-> H+ [cytoplasm] + lipoamide [cytoplasm]
   Note: added after the Biolog update (PR #149); seed:rxn12577;lipoamide_S Source

158. L-methionine S-oxide transport via diffusion (extracellular)
   L-Methionine S-oxide [extracellular] <-> L-Methionine S-oxide [cytoplasm]
   Note: added after the Biolog update (PR #149); seed:rxn08915;L-Methionine S-oxide_S Source

159. Cysteamine transport via proton antiport
   H+ [extracellular] + cysteamine [extracellular] <-> H+ [cytoplasm] + cysteamine [cytoplasm]
   Note: added after the Biolog update (PR #149); seed:rxn12622;cysteamine S-phosphate_P Source

160. Ca(2+) transport
   H+ [extracellular] + Ca(2+) [extracellular] <-> H+ [cytoplasm] + Ca(2+) [cytoplasm]
   Genes: SMF1 [YOL122C]
   Note: added for BiomassUpdate (PR #174)

161. chloride transport
   chloride [extracellular] <-> chloride [cytoplasm]
   Genes: BOR1 [YNL275W]
   Note: added for BiomassUpdate (PR #174)

162. Cu2(+) transport
   H+ [extracellular] + Cu2(+) [extracellular] <-> H+ [cytoplasm] + Cu2(+) [cytoplasm]
   Genes: SMF1 [YOL122C]
   Note: added for BiomassUpdate (PR #174)

163. Mn(2+) transport
   H+ [extracellular] + Mn(2+) [extracellular] <-> H+ [cytoplasm] + Mn(2+) [cytoplasm]
   Genes: ALR1 [YOL130W]
   Note: added for BiomassUpdate (PR #174)

164. Zn(2+) transport
   H+ [extracellular] + Zn(2+) [extracellular] <-> H+ [cytoplasm] + Zn(2+) [cytoplasm]
   Genes: ZRT1 [YGL255W] or ZRT2 [YLR130C]
   Note: added for BiomassUpdate (PR #174)

165. Mg(2+) transport
   H+ [extracellular] + Mg(2+) [extracellular] <-> H+ [cytoplasm] + Mg(2+) [cytoplasm]
   Genes: HIP1 [YGR191W] or ALR1 [YOL130W]
   Note: added for BiomassUpdate (PR #174)

166. ethyl hexanoate transport
   ethyl hexanoate [cytoplasm] <-> ethyl hexanoate [extracellular]
   Note: added for FA ester pathways (PR #190)

167. ethyl octanoate transport
   ethyl octanoate [cytoplasm] <-> ethyl octanoate [extracellular]
   Note: added for FA ester pathways (PR #190)

168. ethyl butanoate transport
   ethyl butanoate [cytoplasm] <-> ethyl butanoate [extracellular]
   Note: added for FA ester pathways (PR #190)

169. hexyl acetate transport
   hexyl acetate [cytoplasm] -> hexyl acetate [extracellular]
   Note: added for FA ester pathways (PR #190)

170. ethyl decanoate transport
   ethyl decanoate [cytoplasm] -> ethyl decanoate [extracellular]
   Note: added for FA ester pathways (PR #190)

171. propanal transport, cytosol
   propanal [cytoplasm] <-> propanal [extracellular]
   Note: added for FA ester pathways (PR #190)

172. 1-propyl alcohol transport, cytosol
   propanol [cytoplasm] <-> propanol [extracellular]
   Note: added for FA ester pathways (PR #190)

173. methional transport, cytosol
   methional [cytoplasm] <-> methional [extracellular]
   Note: added for FA ester pathways (PR #190)

174. methionol transport, cytosol
   methionol [cytoplasm] <-> methionol [extracellular]
   Note: added for FA ester pathways (PR #190)

175. (4-hydroxyphenyl)acetaldehyde transport, cytosol
   (4-hydroxyphenyl)acetaldehyde [cytoplasm] <-> (4-hydroxyphenyl)acetaldehyde [extracellular]
   Note: added for FA ester pathways (PR #190)

176. tyrosol transport, cytosol
   tyrosol [cytoplasm] <-> tyrosol [extracellular]
   Note: added for FA ester pathways (PR #190)

177. tyrosyl acetate transport
   tyrosyl acetate [cytoplasm] -> tyrosyl acetate [extracellular]
   Note: added for FA ester pathways (PR #190)

178. methionyl acetate transport
   methionyl acetate [cytoplasm] -> methionyl acetate [extracellular]
   Note: added for FA ester pathways (PR #190)

179. propyl acetate transport
   propyl acetate [cytoplasm] -> propyl acetate [extracellular]
   Note: added for FA ester pathways (PR #190)

180. ethyl-(2S)-lactate transport
   ethyl (2S)-lactate [cytoplasm] <-> ethyl (2S)-lactate [extracellular]
   Note: Volatile esters and polyphosphate curation (PR #337)

181. ethyl-(2R)-lactate transport
   ethyl (2R)-lactate [cytoplasm] <-> ethyl (2R)-lactate [extracellular]
   Note: Volatile esters and polyphosphate curation (PR #337)

182. diethyl-succinate transport
   diethyl succinate [cytoplasm] <-> diethyl succinate [extracellular]
   Note: Volatile esters and polyphosphate curation (PR #337)

183. monoethyl-succinate transport
   monoethyl succinate [cytoplasm] <-> monoethyl succinate [extracellular]
   Note: Volatile esters and polyphosphate curation (PR #337)

184. ethyl-benzoate transport
   ethyl benzoate [cytoplasm] <-> ethyl benzoate [extracellular]
   Note: Volatile esters and polyphosphate curation (PR #337)

185. ethyl-pyruvate transport
   ethyl pyruvate [cytoplasm] <-> ethyl pyruvate [extracellular]
   Note: Volatile esters and polyphosphate curation (PR #337)

186. benzyl-acetate transport
   benzyl acetate [cytoplasm] <-> benzyl acetate [extracellular]
   Note: Volatile esters and polyphosphate curation (PR #337)

187. ethyl-isobutyrate transport
   ethyl isobutyrate [cytoplasm] <-> ethyl isobutyrate [extracellular]
   Note: Volatile esters and polyphosphate curation (PR #337)

188. ethyl-2-methylbutyrate transport
   ethyl 2-methylbutyrate [cytoplasm] <-> ethyl 2-methylbutyrate [extracellular]
   Note: Volatile esters and polyphosphate curation (PR #337)

Genes: PMP1, PMP2, PMA1, PMA2, YND1, FCY2, FCY21, FCY22, ATO3, MEP1, MEP2, MEP3, TPN1, HXT15, HXT7, HXT6, HXT3, HXT13, HXT10, HXT4, HXT1, HXT5, HXT8, HXT9, HXT16, HXT2, HXT17, HXT11, MPH2, STL1, MPH3, GAL2, CIN10, AGP1, GAP1, TAT2, PUT4, DIP5, ITR1, ITR2, FET4, FET3, GNP1, AGP3, AGP2, BAP2, TAT1, BAP3, HIP1, LYP1, MUP1, MUP3, TMS1, PHO89, PHO87, PHO90, PHO84, PHO91, NHX1, TRK1, NHA1, DUR3, TPO1, TPO4, SAM3, TPO2, TPO3, SUL1, SUL2, THI7, NRT1, THI72, FUR4, AQY2, AQY1, PCA1, ENA5, ENA2, ENA1, DNF2, SMF1, BOR1, ALR1, ZRT1, ZRT2

Subsystem: Transport [c, e]